Pathway: Bacterial secretion system - Gordonia sp. PS3
KEGG pathway gop03070
Organism: Gordonia sp. PS3 (Prokaryotes > Bacteria > Actinomycetota > Gordonia)
Projected from a reference pathway through KEGG orthologs, so not all of it need apply to this organism.
Only part of this genome's gene assignments is listed here.
Class: Environmental Information Processing > Membrane transport

Gram-negative bacteria secrete a wide range of proteins whose functions include biogenesis of organelles, such as pilli and flagella, nutrient acquisition, virulence, and efflux of drugs and other toxins. Six distinct secretion systems have been shown to mediate protein export through the inner and outer membranes of Gram-negative bacteria. These pathways are highly conserved throughout the Gram-negative bacterial species. In Gram-positive bacteria, secreted proteins are commonly translocated across the single membrane by the Sec pathway or the two-arginine (Tat) pathway.

## Genes
  secA (ACE11G_04145): (GenBank) preprotein translocase subunit SecA [K03070; EC 7.4.2.8]
  secA2 (ACE11G_08045): (GenBank) accessory Sec system translocase SecA2 [K03070; EC 7.4.2.8]
  secE (ACE11G_14940): preprotein translocase subunit SecE [K03073]
  secF (ACE11G_09455): preprotein translocase subunit SecF [K03074]
  secG (ACE11G_09190): preprotein translocase subunit SecG [K03075]
  secY (ACE11G_03980): preprotein translocase subunit SecY [K03076]
  ffh (ACE11G_10655): (GenBank) signal recognition particle protein [K03106; EC 3.6.5.4]
  ftsY (ACE11G_10690): fused signal recognition particle receptor [K03110]
  tatA (ACE11G_08740): sec-independent protein translocase protein TatA [K03116]
  tatB (ACE11G_11940): sec-independent protein translocase protein TatB [K03117]
  tatC (ACE11G_08735): sec-independent protein translocase protein TatC [K03118]
  yajC (ACE11G_09465): preprotein translocase subunit YajC [K03210]
  yidC (ACE11G_00025): YidC/Oxa1 family membrane protein insertase [K03217]
